bacc_sp_cf (Porthmeus/MeMoMe): (95) Transporter- Amino acid
Organism: an organism or community that the file does not name
18 reactions.

1. glycine transport in/out via proton symport (rxn05582), EC 2.A.3.1.-
   Glycine [cytosol] + H+ [cytosol] → H+ [extracellular space] + Glycine [extracellular space]

2. SERt2 (rxn05307), EC 2.A.42.-.-
   H+ [cytosol] + L-Serine [cytosol] → H+ [extracellular space] + L-Serine [extracellular space]

3. L-glutamine reversible transport via proton symport (rxn09678)
   H+ [cytosol] + L-Glutamine [cytosol] → H+ [extracellular space] + L-Glutamine [extracellular space]

4. L-cysteine reversible transport via proton symport (rxn09690)
   H+ [cytosol] + L-Cysteine [cytosol] → H+ [extracellular space] + L-Cysteine [extracellular space]

5. Aspartate-H+ symport (rxn05217)
   H+ [cytosol] + L-Aspartate [cytosol] → H+ [extracellular space] + L-Aspartate [extracellular space]

6. L-asparagine transport in via proton symport (rxn05508)
   H+ [cytosol] + L-Asparagine [cytosol] → H+ [extracellular space] + L-Asparagine [extracellular space]

7. Branched chain amino acid:H+ symporter (Leucine) (rxn05243)
   H+ [cytosol] + L-Leucine [cytosol] → H+ [extracellular space] + L-Leucine [extracellular space]

8. Branched chain amino acid:H+ symporter (Isoleucine) (rxn05244)
   H+ [cytosol] + L-Isoleucine [cytosol] → H+ [extracellular space] + L-Isoleucine [extracellular space]

9. THRt2 (rxn05300)
   L-Threonine [cytosol] + H+ [cytosol] → H+ [extracellular space] + L-Threonine [extracellular space]

10. ARGt2 (rxn05303)
   H+ [cytosol] + L-Arginine [cytosol] → H+ [extracellular space] + L-Arginine [extracellular space]

11. PHEt6 (rxn05306), EC 2.A.3.1.-
   H+ [cytosol] + L-Phenylalanine [cytosol] → H+ [extracellular space] + L-Phenylalanine [extracellular space]

12. HISt2 (rxn05299)
   H+ [cytosol] + L-Histidine [cytosol] → H+ [extracellular space] + L-Histidine [extracellular space]

13. L-valine transport in via proton symport (rxn05669)
   H+ [cytosol] + L-Valine [cytosol] → H+ [extracellular space] + L-Valine [extracellular space]

14. L-tryptophan transport in via proton symport (rxn05663), EC 2.A.3.1.-
   H+ [extracellular space] + L-Tryptophan [extracellular space] ⇌ H+ [cytosol] + L-Tryptophan [cytosol]

15. TYRt6 (rxn05301), EC 2.A.3.1.-
   H+ [cytosol] + L-Tyrosine [cytosol] → H+ [extracellular space] + L-Tyrosine [extracellular space]

16. GLUt2 (rxn05297)
   L-Glutamate [extracellular space] + H+ [extracellular space] ⇌ H+ [cytosol] + L-Glutamate [cytosol]

17. L-alanine transport in via proton symport (rxn05496)
   H+ [extracellular space] + L-Alanine [extracellular space] → H+ [cytosol] + L-Alanine [cytosol]

18. L-methionine transport out via proton antiport (rxn05615)
   L-Methionine [cytosol] + H+ [extracellular space] → H+ [cytosol] + L-Methionine [extracellular space]